Lactobacillus rhamnosus strain Lrh28 (Tjmoutinho/Lactobacillus): Fatty acid elongation
Organism: Lacticaseibacillus rhamnosus
6 reactions and 1 gene.
The model file names no subsystems; reactions are grouped by the subsystem or pathway that their identifiers have in BiGG, VMH, KEGG or MetaCyc, so a group may be only a fragment of its pathway.

1. Hexanoyl-CoA:acetyl-CoA C-acyltransferase, EC 2.3.1.16
   Acetyl-CoA + Hexanoyl-CoA <=> CoA + 3-Oxooctanoyl-CoA  (cytosol)
   Genes: 47715_._158_._peg_._567

2. Octanoyl-CoA:acetyl-CoA C-acyltransferase, EC 2.3.1.16
   Acetyl-CoA + Octanoyl-CoA <=> CoA + 3-Oxodecanoyl-CoA  (cytosol)
   Genes: 47715_._158_._peg_._567

3. myristoyl-CoA:acetylCoA C-myristoyltransferase, EC 2.3.1.155, 2.3.1.16
   Acetyl-CoA + Myristoyl-CoA <=> CoA + 3-Oxopalmitoyl-CoA  (cytosol)
   Genes: 47715_._158_._peg_._567

4. Decanoyl-CoA:acetyl-CoA C-acyltransferase, EC 2.3.1.16
   Acetyl-CoA + Decanoyl-CoA <=> CoA + 3-Oxododecanoyl-CoA  (cytosol)
   Genes: 47715_._158_._peg_._567

5. butanoyl-CoA:acetyl-CoA C-butanoyltransferase, EC 2.3.1.16, 2.3.1.9
   Acetyl-CoA + Butyryl-CoA <=> CoA + 3-Oxohexanoyl-CoA  (cytosol)
   Genes: 47715_._158_._peg_._567 or 47715_._158_._peg_._567

6. Lauroyl-CoA:acetyl-CoA C-acyltransferase, EC 2.3.1.16
   Acetyl-CoA + Lauroyl-CoA <=> CoA + 3-Oxotetradecanoyl-CoA  (cytosol)
   Genes: 47715_._158_._peg_._567